Selenocompound metabolism - Pseudomonas sp. NS1(2017)
KEGG pathway psns00450
Organism: Pseudomonas sp. NS1(2017) (Prokaryotes > Bacteria > other Gammaproteobacteria > Pseudomonas)
Derived from the reference map by orthology, which does not show that the pathway is active here.
Only part of this genome's gene assignments is listed here.
Class: Metabolism > Metabolism of other amino acids

## Reactions
  Selenate => Adenylyl selenate. ATP + Selenate <=> Diphosphate + Adenylyl selenate (R04929, EC 2.7.7.4). Catalysed by bifunctional enzyme CysN/CysC: CI807_10610; sulfate adenylyltransferase subunit 2: CI807_10605.
  Se-Methyl-L-selenocysteine => Methaneselenol. Se-Methyl-L-selenocysteine + H2O <=> Pyruvate + Ammonia + Methaneselenol (R09366, EC 4.4.1.1). Catalysed by cystathionine gamma-lyase: CI807_23470.
  L-Selenocystathionine => Selenohomocysteine. L-Selenocystathionine + H2O <=> Selenohomocysteine + Ammonia + Pyruvate (R04941, EC 4.4.1.13). Catalysed by cysteine-S-conjugate beta-lyase: CI807_19145, metC (CI807_21090); cysteine-S-conjugate beta-lyase: CI807_21025.
  Selenohomocysteine => L-Selenomethionine. Selenohomocysteine + 5-Methyltetrahydropteroyltri-L-glutamate <=> L-Selenomethionine + Tetrahydropteroyltri-L-glutamate (R09365, EC 2.1.1.13, 2.1.1.14). Catalysed by 5-methyltetrahydrofolate--homocysteine methyltransferase: CI807_20080; 5-methyltetrahydropteroyltriglutamate--homocysteine methyltransferase: CI807_21460.
  L-Selenomethionine => Methaneselenol. L-Selenomethionine + H2O <=> Methaneselenol + Ammonia + 2-Oxobutanoate (R04770, EC 4.4.1.1, 4.4.1.11). Catalysed by cystathionine gamma-lyase: CI807_23470; methionine-gamma-lyase: CI807_19295.
  L-Selenomethionine => Selenomethionyl-tRNA(Met). ATP + L-Selenomethionine + tRNA(Met) <=> AMP + Diphosphate + Selenomethionyl-tRNA(Met) (R04773, EC 6.1.1.10). Catalysed by methionyl-tRNA synthetase: metG (CI807_12760).
